One subsystem of SRR9220227.asm1 (Gibbons-Lab/2021_microbiome_course_data), a genome-scale metabolic model of an organism or community that the file does not name: 64 reactions and 82 genes.
The model file names no subsystems; reactions are grouped by the subsystem or pathway that their identifiers have in BiGG, VMH, KEGG or MetaCyc, so a group may be only a fragment of its pathway.

- 4-Aminobutanoate [extracellular space] + H+ [extracellular space] -> 4-Aminobutanoate [cytosol] + H+ [cytosol]. 4 aminobutyrate reversible transport in via proton symport, encoded by k141_244_159.
- Acetaldehyde [extracellular space] <-> Acetaldehyde [cytosol]. Acetaldehyde reversible transport, spontaneous (no gene).
- N-Acetyl-D-mannosamine [extracellular space] + Phosphoenolpyruvate [cytosol] -> N-Acetyl-D-mannosamine 6-phosphate [cytosol] + Pyruvate [cytosol]. N-acetyl-D-mannosamine transport via PTS, encoded by k141_274_168 or k141_338_44.
- Acetate [extracellular space] -> Acetate [cytosol]. Acetate transporter, encoded by k141_732_5.
- 2-Oxoglutarate [extracellular space] + H+ [extracellular space] -> 2-Oxoglutarate [cytosol] + H+ [cytosol]. 2 oxoglutarate reversible transport via symport, encoded by k141_274_1 or k141_850_1.
- L-Alanine [extracellular space] + H+ [extracellular space] -> L-Alanine [cytosol] + H+ [cytosol]. L alanine reversible transport via proton symport, encoded by k141_280_38 or k141_478_73 or k141_732_2.
- L-Alanine [extracellular space] + Sodium [extracellular space] -> L-Alanine [cytosol] + Sodium [cytosol]. Alanine-Sodium symporter, encoded by k141_42_152 or k141_478_73 or k141_732_2.
- L-Arginine [extracellular space] + H+ [extracellular space] -> L-Arginine [cytosol] + H+ [cytosol]. L arganine reversible transport via proton symport, encoded by k141_280_38 or k141_338_27 or k141_671_113.
- L-Arginine [extracellular space] <-> L-Arginine [cytosol]. ARGtiDF, encoded by k141_42_152.
- Benzoate [extracellular space] <-> Benzoate [cytosol]. Benzoate transport (diffusion), spontaneous (no gene).
- Choline [extracellular space] + H+ [extracellular space] -> Choline [cytosol] + H+ [cytosol]. Choline transport via proton symport, encoded by k141_249_97 or k141_501_56 or k141_549_102 or k141_765_4.
- CO2 [extracellular space] <-> CO2 [cytosol]. CO2 transporter via diffusion, encoded by k141_570_13 (can also be spontaneous).
- L-Cysteine [extracellular space] + H+ [extracellular space] -> L-Cysteine [cytosol] + H+ [cytosol]. L cysteine reversible transport via proton symport, encoded by k141_249_24.
- Cytidine [extracellular space] + Sodium [extracellular space] -> Cytidine [cytosol] + Sodium [cytosol]. Cytidine transport in via sodium symport, encoded by k141_280_46 or k141_53_93.
- Deoxyadenosine [extracellular space] + H+ [extracellular space] -> Deoxyadenosine [cytosol] + H+ [cytosol]. Deoxyadenosine transport in via proton symport, encoded by k141_280_46 or k141_53_93.
- Deoxycytidine [extracellular space] + H+ [extracellular space] -> Deoxycytidine [cytosol] + H+ [cytosol]. Deoxycytidine transport in via proton symport, encoded by k141_280_43 or k141_280_46 or k141_53_93.
- Deoxyguanosine [extracellular space] + H+ [extracellular space] -> Deoxyguanosine [cytosol] + H+ [cytosol]. Deoxyguanosine transport in via proton symport, encoded by k141_53_93.
- Deoxyinosine [extracellular space] + H+ [extracellular space] -> Deoxyinosine [cytosol] + H+ [cytosol]. Deoxyinosine transport in via proton symport, encoded by k141_53_93.
- ATP [cytosol] + Deoxyribose [extracellular space] + H2O [cytosol] -> ADP [cytosol] + Deoxyribose [cytosol] + H+ [cytosol] + Phosphate [cytosol]. Deoxyribose transport via ABC system, encoded by k141_439_29 and k141_439_30 and k141_439_31 and k141_439_32.
- Deoxyuridine [extracellular space] + H+ [extracellular space] -> Deoxyuridine [cytosol] + H+ [cytosol]. Deoxyuridine transport in via proton symport, encoded by k141_280_46 or k141_53_93.
- H+ [extracellular space] + D-Lactate [extracellular space] -> H+ [cytosol] + D-Lactate [cytosol]. D lactate transport via proton symport, encoded by k141_413_46.
- Ethanolamine [extracellular space] <-> Ethanolamine [cytosol]. Ethanolamine transport via diffusion  extracellular, encoded by k141_274_142.
- Fe2+ [extracellular space] -> Fe2+ [cytosol]. Iron  II  transport, encoded by k141_400_25 or k141_42_112 or k141_42_12 or k141_471_49.
- Formate [cytosol] -> Formate [extracellular space]. Formate transport via diffusion, encoded by k141_570_41.
- D-Fructose [extracellular space] + Phosphoenolpyruvate [cytosol] -> D-Fructose 6-phosphate [cytosol] + Pyruvate [cytosol]. Fructose transport via PEP:Pyr PTS (f6p generating), encoded by k141_280_49 or (k141_117_21 and k141_117_22) or (k141_249_116 and k141_91_13) or (k141_280_49 and k141_685_6 and k141_91_15) or (k141_685_4 and k141_685_5 and k141_685_6) or (k141_249_114 and k141_249_116 and k141_461_54 and k141_91_13) or (k141_461_53 and k141_685_4 and k141_685_5 and k141_91_12).
- Fumarate [extracellular space] + 2 H+ [extracellular space] -> Fumarate [cytosol] + 2 H+ [cytosol]. Fumarate transport via proton symport (2 H), encoded by k141_441_6.
- D-Glucose [extracellular space] + H+ [extracellular space] -> D-Glucose [cytosol] + H+ [cytosol]. D-glucose transport in via proton symport, encoded by k141_244_21 or k141_335_125.
- L-Glutamine [extracellular space] + H+ [extracellular space] -> L-Glutamine [cytosol] + H+ [cytosol]. L glutamine reversible transport via proton symport, encoded by k141_280_38.
- D-Glyceraldehyde [extracellular space] <-> D-Glyceraldehyde [cytosol]. Glyceraldehyde facilitated diffusion, encoded by k141_400_38 or k141_570_13.
- Glycolate [extracellular space] + H+ [extracellular space] -> Glycolate [cytosol] + H+ [cytosol]. Glycolate transport via proton symport, reversible, encoded by k141_335_50 or k141_413_46.
- Glycerol [cytosol] <-> Glycerol [extracellular space]. Glycerol transport via channel, encoded by k141_400_38 or k141_570_13.
- Glycine [extracellular space] + H+ [extracellular space] -> Glycine [cytosol] + H+ [cytosol]. Glycine reversible transport via proton symport, encoded by k141_280_38 or k141_471_31 or k141_478_73 or k141_732_2.
- Glycine [extracellular space] + Sodium [extracellular space] -> Glycine [cytosol] + Sodium [cytosol]. Glycine transport via sodium symport, encoded by k141_732_2.
- Guanine [extracellular space] <-> Guanine [cytosol]. Guanine transport, encoded by k141_671_99.
- Guanine [extracellular space] + H+ [extracellular space] -> Guanine [cytosol] + H+ [cytosol]. Guanine reversible transport via proton symport, encoded by k141_335_110 or k141_335_158.
- H2O [extracellular space] <-> H2O [cytosol]. H2O transport via diffusion, encoded by k141_335_125 or k141_400_38 or k141_570_13 (can also be spontaneous).
- H+ [extracellular space] + Hypoxanthine [extracellular space] -> H+ [cytosol] + Hypoxanthine [cytosol]. Hypoxanthine reversible transport via proton symport, encoded by k141_335_110 or k141_335_158.
- H+ [extracellular space] + L-Lysine [extracellular space] -> H+ [cytosol] + L-Lysine [cytosol]. L lysine reversible transport via proton symport, encoded by k141_280_38.
- L-Lysine [extracellular space] <-> L-Lysine [cytosol]. LYStiDF, encoded by k141_280_38 or k141_42_152.
- H+ [extracellular space] + L-Lactate [extracellular space] -> H+ [cytosol] + L-Lactate [cytosol]. L lactate reversible transport via proton symport, encoded by k141_335_50 or k141_413_46 or k141_701_38.
- ATP [cytosol] + H2O [cytosol] + Maltotetraose [extracellular space] -> ADP [cytosol] + H+ [cytosol] + Maltotetraose [cytosol] + Phosphate [cytosol]. Maltotetraose transport via ABC system (EC 3.6.3), encoded by k141_461_16 and k141_461_17 and k141_461_18.
- H+ [extracellular space] + Maltose [extracellular space] -> H+ [cytosol] + Maltose [cytosol]. Maltose transport in via proton symport, encoded by k141_702_29.
- 2 H+ [extracellular space] + L-Malate [extracellular space] -> 2 H+ [cytosol] + L-Malate [cytosol]. Malate transport via proton symport (2 H), encoded by k141_441_6.
- H+ [extracellular space] + D-Mannose [extracellular space] -> H+ [cytosol] + D-Mannose [cytosol]. D mannose transport in via proton symport, encoded by k141_461_19 or k141_702_29 or k141_81_47.
- Sodium [extracellular space] -> Sodium [cytosol]. Sodium transport (uniport), encoded by k141_335_125 or k141_478_235.
- H+ [extracellular space] + Sodium [cytosol] -> H+ [cytosol] + Sodium [extracellular space]. Sodium proton antiporter  HNA is 11, encoded by k141_478_235 or k141_53_194 or k141_54_3 or k141_671_104 or k141_702_1.
- Ammonium [extracellular space] <-> Ammonium [cytosol]. Ammonia reversible transport, encoded by k141_400_38 or k141_671_78.
- H+ [extracellular space] + NMN [extracellular space] -> H+ [cytosol] + NMN [cytosol]. Nmntp, encoded by k141_53_87.
- H+ [extracellular space] + Phosphate [extracellular space] -> H+ [cytosol] + Phosphate [cytosol]. Phosphate reversible transport via symport, encoded by k141_244_51 or k141_413_26.
- H+ [extracellular space] + (R)-Pantothenate [extracellular space] -> H+ [cytosol] + (R)-Pantothenate [cytosol]. Pantothenate reversible transport via proton symport, encoded by k141_478_233.
- H+ [extracellular space] + L-Proline [extracellular space] -> H+ [cytosol] + L-Proline [cytosol]. L proline reversible transport via proton symport, encoded by k141_270_119 or k141_274_1 or k141_464_8 or k141_478_194 or k141_511_15 or k141_671_29.
- Sodium [extracellular space] + L-Proline [extracellular space] -> Sodium [cytosol] + L-Proline [cytosol]. Na+/Proline-L symporter, encoded by k141_270_119.
- H+ [extracellular space] + Pyruvate [extracellular space] -> H+ [cytosol] + Pyruvate [cytosol]. Pyruvate transport in via proton symport, encoded by k141_464_8.
- H+ [extracellular space] + Spermidine [cytosol] -> H+ [cytosol] + Spermidine [extracellular space]. Spermidine transport in via proton antiport, encoded by k141_262_5.
- H+ [extracellular space] + Succinate [extracellular space] -> H+ [cytosol] + Succinate [cytosol]. Succinate transport via proton symport, encoded by k141_441_6 or k141_478_150 or k141_850_1.
- Sodium [extracellular space] + Thymidine [extracellular space] -> Sodium [cytosol] + Thymidine [cytosol]. Thymidine transport in via sodium symport, encoded by k141_280_46 or k141_53_93.
- Thymine [extracellular space] <-> Thymine [cytosol]. Thymine reversible transport via facilated diffusion, encoded by k141_671_99.
- Uracil [extracellular space] <-> Uracil [cytosol]. Uracil transport via facilated diffusion, encoded by k141_274_92 or k141_671_99.
- Urea [extracellular space] <-> Urea [cytosol]. Urea transport via facilitate diffusion, encoded by k141_335_125 or k141_400_38 or k141_570_13.
- H+ [extracellular space] + Uridine [extracellular space] -> H+ [cytosol] + Uridine [cytosol]. Uridine transport in via proton symport, encoded by k141_280_43 or k141_280_46 or k141_53_93.
- D-Xylose [extracellular space] <-> D-Xylose [cytosol]. D xylose reversible transport, encoded by k141_335_101 or (k141_249_114 and k141_249_116 and k141_91_20).
- Ornithine [extracellular space] <-> Ornithine [cytosol]. Ornithine transport via diffusion, encoded by k141_42_152.
- Ornithine [cytosol] + Putrescine [extracellular space] <-> Ornithine [extracellular space] + Putrescine [cytosol]. Putrescine/ornithine antiporter, encoded by k141_478_147.
- H+ [extracellular space] + Ornithine [extracellular space] -> H+ [cytosol] + Ornithine [cytosol]. Orntithine reversible transport in via proton symport, encoded by k141_280_38.

Subsystem: Transport, extracellular